Glycerophospholipid metabolism in Helicobacter pylori (strain J99 / ATCC 700824)
Subsystem of Path2Models BMID000000141479, a genome-scale metabolic model of Helicobacter pylori (strain J99 / ATCC 700824). It holds 19 reactions and 26 genes.
The model assigns no subsystems; reactions are grouped by the KEGG pathway of their KEGG reaction, so a group may be only a fragment of its pathway. Arrows are two-way because the pipeline did not curate directions.

- H(+) + CMP + 3-sn-phosphatidyl-L-serine <-> a CDP-diacylglycerol + L-serine in the intracellular. CDP-diacylglycerol:L-serine 3-phosphatidyltransferase (EC 2.7.8.8), encoded by jhp0354 or MetaCyc_GJB9_364_MONOMER.
- H(+) + diphosphate(3-) + a CDP-diacylglycerol <-> H(+) + a 1,2-diacylglycerol-3-phosphate + CTP(3-) in the intracellular. CTP:phosphatidate cytidyltransferase (EC 2.7.7.41), encoded by jhp0201 or MetaCyc_GJB9_208_MONOMER.
- a 1,2-diacylglycerol-3-phosphate + CoA <-> 1-acyl-sn-glycerol 3-phosphate + acyl-CoA in the intracellular. acyl-CoA:1-acyl-sn-glycerol-3-phosphate 2-O-acyltransferase (EC 2.3.1.51), encoded by jhp1267 or MetaCyc_GJB9_1303_MONOMER.
- CoA + 1-acyl-sn-glycerol 3-phosphate <-> acyl-CoA + sn-glycerol 3-phosphate(2-) in the intracellular. acyl-CoA:sn-glycerol-3-phosphate 1-O-acyltransferase (EC 2.3.1.15), encoded by jhp0187 or jhp1402 or MetaCyc_GJB9_194_MONOMER or MetaCyc_GJB9_1441_MONOMER.
- H(+) + NADH(2-) + glycerone phosphate <-> sn-glycerol 3-phosphate(2-) + NAD(+) in the intracellular. sn-Glycerol-3-phosphate:NAD+ 2-oxidoreductase (EC 1.1.1.261, 1.1.1.8, 1.1.1.94), encoded by jhp0895 or MetaCyc_GJB9_622_MONOMER.
- H(+) + NADPH + glycerone phosphate <-> NADP(+) + sn-glycerol 3-phosphate(2-) in the intracellular. sn-Glycerol-3-phosphate:NADP+ 2-oxidoreductase (EC 1.1.1.261, 1.1.1.94), encoded by jhp0895 or MetaCyc_GJB9_622_MONOMER or MetaCyc_GJB9_914_MONOMER.
- H2O + 3-(3-sn-phosphatidyl)-sn-glycerol 1-phosphate <-> sn-glycerol 3-phosphate(2-) + phosphate in the intracellular. Phosphatidylglycerophosphate phosphohydrolase (EC 3.1.3.27), encoded by jhp0674 or MetaCyc_GJB9_685_MONOMER.
- H(+) + CMP + 3-(3-sn-phosphatidyl)-sn-glycerol 1-phosphate <-> a CDP-diacylglycerol + sn-glycerol 3-phosphate(2-) in the intracellular. CDP-diacylglycerol:sn-glycerol-3-phosphate 3-phosphatidyltransferase (EC 2.7.8.5), encoded by jhp0407 or MetaCyc_GJB9_418_MONOMER.
- H2O + a CDP-diacylglycerol <-> 2 H(+) + a 1,2-diacylglycerol-3-phosphate + CMP in the intracellular. CDP-diacylglycerol phosphatidylhydrolase (EC 3.6.1.26), encoded by jhp0805 or MetaCyc_GJB9_818_MONOMER.
- H(+) + a 1,2-diacylglycerol-3-phosphate + ADP <-> ATP + 1,2-diacyl-sn-glycerol in the intracellular. ATP:1,2-diacylglycerol 3-phosphotransferase (EC 2.7.1.107), encoded by jhp0640 or MetaCyc_GJB9_651_MONOMER.
- 1,2-diacyl-sn-glycerol + phosphate <-> a 1,2-diacylglycerol-3-phosphate + H2O in the intracellular. 1,2-diacyl-sn-glycerol 3-phosphate phosphohydrolase (EC 3.1.3.4, 3.1.3.81), encoded by jhp0640.
- H(+) + a 1,2-diacylglycerol-3-phosphate + CDP <-> 1,2-diacyl-sn-glycerol + CTP(3-) in the intracellular. CTP:1,2-diacyl-sn-glycerol 3-phosphotransferase (EC 2.7.1.174), encoded by jhp0640.
- H(+) + CMP + a cardiolipin <-> a CDP-diacylglycerol + sn-glycerol 3-phosphate(2-) in the intracellular. CDP-diacylglycerol:phosphatidylglycerol 3-phosphatidyltransferase (EC 2.7.8.-, 2.7.8.5), encoded by MetaCyc_GJB9_183_MONOMER.
- alditol + a cardiolipin <-> 2 sn-glycerol 3-phosphate(2-) in the intracellular. R07390 (EC 2.7.8.-), encoded by MetaCyc_GJB9_183_MONOMER.
- ethanolamine + 3-sn-phosphatidyl-L-serine <-> sn-glycero-3-phosphoethanolamine zwitterion + L-serine in the intracellular. L-1-phosphatidylethanolamine:L-serine phosphatidyltransferase (EC 2.7.8.29), encoded by jhp1275.
- H(+) + 3-sn-phosphatidyl-L-serine <-> CO(2) + sn-glycero-3-phosphoethanolamine zwitterion in the intracellular. Phsophatidyl-L-serine carboxy-lyase (EC 4.1.1.65), encoded by jhp1275 or MetaCyc_GJB9_1311_MONOMER.
- H2O + sn-glycero-3-phosphoethanolamine zwitterion <-> H(+) + fatty acid anion + 2-acyl-sn-glycero-3-phosphoethanolamine in the intracellular. Phosphatidylethanolamine 1-acylhydrolase (EC 3.1.1.32), encoded by MetaCyc_GJB9_463_MONOMER.
- H(+) + 2-acylglycerophosphocholine + fatty acid anion <-> H(+) + a 1,2-diacyl-sn-glycero-3-phosphocholine + H2O in the intracellular. Phosphatidylcholine 1-acylhydrolase (EC 3.1.1.32), encoded by MetaCyc_GJB9_463_MONOMER.
- diphosphate(3-) + sn-3-O-(geranylgeranyl)glycerol 1-phosphate(2-) <-> sn-glycerol 1-phosphate(2-) + Geranylgeranyl diphosphate in the intracellular. Geranylgeranyl diphosphate:sn-glyceryl phosphate geranylgeranyltransferase (EC 2.5.1.41), encoded by MetaCyc_GJB9_1314_MONOMER.